AGORA2 Streptococcus agalactiae CCUG 37742: Transport, extracellular (part 3 of 3)
Organism: Streptococcus agalactiae CCUG 37742
471 reactions and 132 genes.

310. beta-glucuronidase reaction product export Nisoldipine (M5)
   Nisoldipine (M5) [cytosol] -> Nisoldipine (M5) [extracellular space]

311. transport of D-Glucuronate Norverapamil Glucuronide
   Norverapamil Glucuronide [extracellular space] -> Norverapamil Glucuronide [cytosol]
   Genes: 1154814.3.2123_58.peg or 1154814.3.2124_58.peg

312. beta-glucuronidase reaction product export Norverapamil
   Norverapamil [cytosol] -> Norverapamil [extracellular space]

313. transport of D-Glucuronate N-Hydroxylated Phenacetin Glucuronide
   N-Hydroxylated Phenacetin Glucuronide [extracellular space] -> N-Hydroxylated Phenacetin Glucuronide [cytosol]
   Genes: 1154814.3.2123_58.peg or 1154814.3.2124_58.peg

314. beta-glucuronidase reaction product export N-Hydroxylated Phenacetin
   N-Hydroxylated Phenacetin [cytosol] -> N-Hydroxylated Phenacetin [extracellular space]

315. O2 transport in via diffusion
   O2 [extracellular space] -> O2 [cytosol]

316. transport of D-Glucuronate O-Desmethylepigalantamine Glucuronide
   O-Desmethylepigalantamine Glucuronide [extracellular space] -> O-Desmethylepigalantamine Glucuronide [cytosol]
   Genes: 1154814.3.2123_58.peg or 1154814.3.2124_58.peg

317. beta-glucuronidase reaction product export O-Desmethylepigalantamine
   O-Desmethylepigalantamine [cytosol] -> O-Desmethylepigalantamine [extracellular space]

318. transport of D-Glucuronate O-Desmethylgalantamine Glucuronide
   O-Desmethylgalantamine Glucuronide [extracellular space] -> O-Desmethylgalantamine Glucuronide [cytosol]
   Genes: 1154814.3.2123_58.peg or 1154814.3.2124_58.peg

319. beta-glucuronidase reaction product export O-Desmethylgalantamine
   O-Desmethylgalantamine [cytosol] -> O-Desmethylgalantamine [extracellular space]

320. transport of D-Glucuronate Etravarine Monohydroxylated Glucuronide (M7)
   Etravarine Monohydroxylated Glucuronide (M7) [extracellular space] -> Etravarine Monohydroxylated Glucuronide (M7) [cytosol]
   Genes: 1154814.3.2123_58.peg or 1154814.3.2124_58.peg

321. beta-glucuronidase reaction product export Etravarine Monohydroxylated (M1  M2  M3)
   Etravarine Monohydroxylated (M1, M2, M3) [cytosol] -> Etravarine Monohydroxylated (M1, M2, M3) [extracellular space]

322. transport of D-Glucuronate Phenobarbital O-Glucuronide
   Phenobarbital O-Glucuronide [extracellular space] -> Phenobarbital O-Glucuronide [cytosol]
   Genes: 1154814.3.2123_58.peg or 1154814.3.2124_58.peg

323. beta-glucuronidase reaction product export P-Hydroxyphenobarbital
   P-Hydroxyphenobarbital [cytosol] -> P-Hydroxyphenobarbital [extracellular space]

324. Lead (Pb+2) ABC transporter
   ATP [cytosol] + H2O [cytosol] + Lead [cytosol] -> ADP [cytosol] + H+ [cytosol] + Lead [extracellular space] + phosphate [cytosol]
   Genes: SAG0065_RS113535 or SAG0065_RS113510 or SAG0065_RS113545

325. L-phenylalanine reversible transport via proton symport
   H+ [extracellular space] + L-phenylalanine [extracellular space] <-> H+ [cytosol] + L-phenylalanine [cytosol]

326. transport of D-Glucuronate 3-(3-hydroxyphenyl)propionate glucuronide
   3-(3-Hydroxyphenyl)Propionate Glucuronide [extracellular space] -> 3-(3-Hydroxyphenyl)Propionate Glucuronide [cytosol]
   Genes: 1154814.3.2123_58.peg or 1154814.3.2124_58.peg

327. beta-glucuronidase reaction product export 3-(3-hydroxyphenyl)propionate
   p-hydroxyphenylpropionic acid [cytosol] -> p-hydroxyphenylpropionic acid [extracellular space]

328. transport of D-Glucuronate Phenacetin Glucuronide
   Phenacetin Glucuronide [extracellular space] -> Phenacetin Glucuronide [cytosol]
   Genes: 1154814.3.2123_58.peg or 1154814.3.2124_58.peg

329. phosphate transport via ABC system, EC 3.6.3.27
   ATP [cytosol] + H2O [cytosol] + phosphate [extracellular space] -> ADP [cytosol] + H+ [cytosol] + 2 phosphate [cytosol]
   Genes: (SAG0065_RS119780 or SAG0065_RS115885) and (SAG0065_RS119790 or SAG0065_RS119785 or SAG0065_RS115890) and (SAG0065_RS119775 or SAG0065_RS115880) and (SAG0065_RS119770 or SAG0065_RS115875)

330. Pantothenate transport via ECF transporter
   ATP [cytosol] + H2O [cytosol] + (R)-Pantothenate [extracellular space] -> ADP [cytosol] + H+ [cytosol] + phosphate [cytosol] + (R)-Pantothenate [cytosol]

331. transport of D-Glucuronate Probenecid Acyl Beta-D-Glucuronide
   Probenecid Acyl Beta-D-Glucuronide [extracellular space] -> Probenecid Acyl Beta-D-Glucuronide [cytosol]
   Genes: 1154814.3.2123_58.peg or 1154814.3.2124_58.peg

332. beta-glucuronidase reaction product export Probenecid
   Probenecid [cytosol] -> Probenecid [extracellular space]

333. transport of D-Glucuronate Prontosil Glucuronide
   Prontosil Glucuronide [extracellular space] -> Prontosil Glucuronide [cytosol]
   Genes: 1154814.3.2123_58.peg or 1154814.3.2124_58.peg

334. beta-glucuronidase reaction product export Prontosil
   Prontosil [cytosol] -> Prontosil [extracellular space]

335. transport of D-Glucuronate Propranolol Glucuronide
   Propranolol Glucuronide [extracellular space] -> Propranolol Glucuronide [cytosol]
   Genes: 1154814.3.2123_58.peg or 1154814.3.2124_58.peg

336. beta-glucuronidase reaction product export Propranolol
   Propranolol [cytosol] -> Propranolol [extracellular space]

337. L-proline transport via ABC system
   ATP [cytosol] + H2O [cytosol] + L-proline [extracellular space] -> ADP [cytosol] + H+ [cytosol] + phosphate [cytosol] + L-proline [cytosol]
   Genes: SAG0065_RS115085 or SAG0065_RS0111350

338. transport of D-Glucuronate Paroxetine Mii Glucuronide
   Paroxetine Mii Glucuronide [extracellular space] -> Paroxetine Mii Glucuronide [cytosol]
   Genes: 1154814.3.2123_58.peg or 1154814.3.2124_58.peg

339. beta-glucuronidase reaction product export Paroxetine Mii
   Paroxetine Mii [cytosol] -> Paroxetine Mii [extracellular space]

340. transport of D-Glucuronate Paroxetine Mi Glucuronide
   Paroxetine Mi Glucuronide [extracellular space] -> Paroxetine Mi Glucuronide [cytosol]
   Genes: 1154814.3.2123_58.peg or 1154814.3.2124_58.peg

341. beta-glucuronidase reaction product export Paroxetine Mi
   Paroxetine Mi [cytosol] -> Paroxetine Mi [extracellular space]

342. Putrescine-ABC transport, EC 3.6.3.31
   ATP [cytosol] + H2O [cytosol] + Putrescine [extracellular space] -> ADP [cytosol] + H+ [cytosol] + phosphate [cytosol] + Putrescine [cytosol]
   Genes: unknown genes and SAG0065_RS114110 and SAG0065_RS114100 and SAG0065_RS114095 and SAG0065_RS114105 and unknown gene

343. transport of D-Glucuronate pitavastatin-glucuronide
   pitavastatin-glucuronide [extracellular space] -> pitavastatin-glucuronide [cytosol]
   Genes: 1154814.3.2123_58.peg or 1154814.3.2124_58.peg

344. beta-glucuronidase reaction product export pitavastatin
   pitavastatin [cytosol] -> pitavastatin [extracellular space]

345. transport of D-Glucuronate pravastatin glucuronide
   pravastatin glucuronide [extracellular space] -> pravastatin glucuronide [cytosol]
   Genes: 1154814.3.2123_58.peg or 1154814.3.2124_58.peg

346. beta-glucuronidase reaction product export pravastatin
   pravastatin [cytosol] -> pravastatin [extracellular space]

347. Ubiquinone-8 uptake via ABC transporter
   ATP [cytosol] + H2O [cytosol] + Ubiquinone-8 [extracellular space] -> ADP [cytosol] + H+ [cytosol] + phosphate [cytosol] + Ubiquinone-8 [cytosol]

348. transport of D-Glucuronate Lactam N-Glucuronide Of R406
   Lactam N-Glucuronide Of R406 [extracellular space] -> Lactam N-Glucuronide Of R406 [cytosol]
   Genes: 1154814.3.2123_58.peg or 1154814.3.2124_58.peg

349. beta-glucuronidase reaction product export R406
   R406 [cytosol] -> R406 [extracellular space]

350. transport of D-Glucuronate Glucuronide R529
   Glucuronide R529 [extracellular space] -> Glucuronide R529 [cytosol]
   Genes: 1154814.3.2123_58.peg or 1154814.3.2124_58.peg

351. beta-glucuronidase reaction product export R529
   R529 [cytosol] -> R529 [extracellular space]

352. Transport of regorafenib-glucuronide
   regorafenib-N-ß-glucuronide [extracellular space] -> regorafenib-N-ß-glucuronide [cytosol]
   Genes: 1154814.3.2123_58.peg or 1154814.3.2124_58.peg

353. beta-glucuronidase reaction product export regorafenib
   Regorafenib [cytosol] -> Regorafenib [extracellular space]

354. transport of D-Glucuronate Repaglinide Acyl-Beta-D-Glucuronide
   Repaglinide Acyl-Beta-D-Glucuronide [extracellular space] -> Repaglinide Acyl-Beta-D-Glucuronide [cytosol]
   Genes: 1154814.3.2123_58.peg or 1154814.3.2124_58.peg

355. beta-glucuronidase reaction product export Repaglinide
   Repaglinide [cytosol] -> Repaglinide [extracellular space]

356. riboflavin transport in via proton symport reversible
   H+ [extracellular space] + Riboflavin [extracellular space] <-> H+ [cytosol] + Riboflavin [cytosol]
   Genes: SAG0065_RS118175

357. transport of D-Glucuronate SKF 104557 Carbamyl Glucuronide
   SKF 104557 Carbamyl Glucuronide [extracellular space] -> SKF 104557 Carbamyl Glucuronide [cytosol]
   Genes: 1154814.3.2123_58.peg or 1154814.3.2124_58.peg

358. beta-glucuronidase reaction product export SKF 104557  (N-Despropyl Ropinirole)
   SKF 104557 (N-Despropyl Ropinirole) [cytosol] -> SKF 104557 (N-Despropyl Ropinirole) [extracellular space]

359. transport of D-Glucuronate SKF 96990 Glucuronide
   SKF 96990 Glucuronide [extracellular space] -> SKF 96990 Glucuronide [cytosol]
   Genes: 1154814.3.2123_58.peg or 1154814.3.2124_58.peg

360. beta-glucuronidase reaction product export SKF 96990
   SKF 96990 [cytosol] -> SKF 96990 [extracellular space]

361. transport of D-Glucuronate SKF 89124 Glucuronide
   SKF 89124 Glucuronide [extracellular space] -> SKF 89124 Glucuronide [cytosol]
   Genes: 1154814.3.2123_58.peg or 1154814.3.2124_58.peg

362. beta-glucuronidase reaction product export Hydroxy Ropinirole
   Hydroxy Ropinirole [cytosol] -> Hydroxy Ropinirole [extracellular space]

363. transport of D-Glucuronate rosuvastatin-glucuronide
   rosuvastatin-glucuronide [extracellular space] -> rosuvastatin-glucuronide [cytosol]
   Genes: 1154814.3.2123_58.peg or 1154814.3.2124_58.peg

364. beta-glucuronidase reaction product export rosuvastatin
   rosuvastatin [cytosol] -> rosuvastatin [extracellular space]

365. transport of D-Glucuronate R-6-Hydroxywarfarin Glucuronate
   R-6-Hydroxywarfarin Glucuronate [extracellular space] -> R-6-Hydroxywarfarin Glucuronate [cytosol]
   Genes: 1154814.3.2123_58.peg or 1154814.3.2124_58.peg

366. beta-glucuronidase reaction product export R-6-Hydroxywarfarin
   R-6-Hydroxywarfarin [cytosol] -> R-6-Hydroxywarfarin [extracellular space]

367. transport of D-Glucuronate R-7-Hydroxy Warfarin Glucuronate
   R-7-Hydroxy Warfarin Glucuronate [extracellular space] -> R-7-Hydroxy Warfarin Glucuronate [cytosol]
   Genes: 1154814.3.2123_58.peg or 1154814.3.2124_58.peg

368. beta-glucuronidase reaction product export R-7-Hydroxywarfarin
   R-7-Hydroxywarfarin [cytosol] -> R-7-Hydroxywarfarin [extracellular space]

369. transport of D-Glucuronate R-8-Hydroxywarfarin Glucuronate
   R-8-Hydroxywarfarin Glucuronate [extracellular space] -> R-8-Hydroxywarfarin Glucuronate [cytosol]
   Genes: 1154814.3.2123_58.peg or 1154814.3.2124_58.peg

370. beta-glucuronidase reaction product export R-8-Hydroxywarfarin
   R-8-Hydroxywarfarin [cytosol] -> R-8-Hydroxywarfarin [extracellular space]

371. salicin transport via PEP:Pyr PTS
   Phosphoenolpyruvate [cytosol] + Salicin [extracellular space] -> Pyruvate [cytosol] + Salicin 6-phosphate [cytosol]
   Genes: SAG0065_RS115425 and unknown gene and SAG0065_RS115425 and SAG0065_RS115425 and unknown gene

372. beta-glucuronidase reaction product export Sb-611855 (Intermediate Of M3)
   Sb-611855 (Intermediate Of M3) [cytosol] -> Sb-611855 (Intermediate Of M3) [extracellular space]

373. beta-glucuronidase reaction product export Sb_Y (Intermediate Of M4)
   Sb_Y (Intermediate Of M4) [cytosol] -> Sb_Y (Intermediate Of M4) [extracellular space]

374. transport of D-Glucuronate SCH 488128
   SCH 488128 [extracellular space] -> SCH 488128 [cytosol]
   Genes: 1154814.3.2123_58.peg or 1154814.3.2124_58.peg

375. transport of D-Glucuronate SCH 57871 Glucuronide
   SCH 57871 Glucuronide [extracellular space] -> SCH 57871 Glucuronide [cytosol]
   Genes: 1154814.3.2123_58.peg or 1154814.3.2124_58.peg

376. beta-glucuronidase reaction product export SCH 57871
   SCH 57871 [cytosol] -> SCH 57871 [extracellular space]

377. L-serine reversible transport via proton symport
   H+ [extracellular space] + L-serine [extracellular space] <-> H+ [cytosol] + L-serine [cytosol]

378. transport of D-Glucuronate Nw 1689 Acyl Glucuronide
   Nw 1689 Acyl Glucuronide [extracellular space] -> Nw 1689 Acyl Glucuronide [cytosol]
   Genes: 1154814.3.2123_58.peg or 1154814.3.2124_58.peg

379. beta-glucuronidase reaction product export Nw 1689 (N-Dealkylated Safinamide)
   Nw 1689 (N-Dealkylated Safinamide) [cytosol] -> Nw 1689 (N-Dealkylated Safinamide) [extracellular space]

380. transport of D-Glucuronate Sulfathiazole Glucuronide
   Sulfathiazole Glucuronide [extracellular space] -> Sulfathiazole Glucuronide [cytosol]
   Genes: 1154814.3.2123_58.peg or 1154814.3.2124_58.peg

381. beta-glucuronidase reaction product export Sulfathiazole
   Sulfathiazole [cytosol] -> Sulfathiazole [extracellular space]

382. Siroheme transport via ABC system
   ATP [cytosol] + H2O [cytosol] + Siroheme [extracellular space] -> ADP [cytosol] + H+ [cytosol] + phosphate [cytosol] + Siroheme [cytosol]

383. transport of D-Glucuronate simvastatin-acyl-glucuronide
   simvastatin-acyl-glucuronide [extracellular space] -> simvastatin-acyl-glucuronide [cytosol]
   Genes: 1154814.3.2123_58.peg or 1154814.3.2124_58.peg

384. transport of D-Glucuronate 2-Sulfamoylacetylphenol Glucuronide
   2-Sulfamoylacetylphenol Glucuronide [extracellular space] -> 2-Sulfamoylacetylphenol Glucuronide [cytosol]
   Genes: 1154814.3.2123_58.peg or 1154814.3.2124_58.peg

385. beta-glucuronidase reaction product export 2-Sulfamoylacetylphenol
   2-Sulfamoylacetylphenol [cytosol] -> 2-Sulfamoylacetylphenol [extracellular space]

386. beta-glucuronidase reaction product export simvastatin dihydroxy acid form
   simvastatin dihydroxy acid form [cytosol] -> simvastatin dihydroxy acid form [extracellular space]

387. transport of D-Glucuronate SN38 glucuronide
   SN38 glucuronide [extracellular space] -> SN38 glucuronide [cytosol]
   Genes: 1154814.3.2123_58.peg or 1154814.3.2124_58.peg

388. beta-glucuronidase reaction product export SN-38 (active metabolite of irinotecan)
   SN-38 [cytosol] -> SN-38 [extracellular space]

389. sulfate transport in via proton symport
   H+ [extracellular space] + sulfate [extracellular space] <-> H+ [cytosol] + sulfate [cytosol]

390. spermidine transport via ABC system, EC 3.6.3.31
   ATP [cytosol] + H2O [cytosol] + Spermidine [extracellular space] -> ADP [cytosol] + H+ [cytosol] + phosphate [cytosol] + Spermidine [cytosol]
   Genes: unknown gene and SAG0065_RS114110 and unknown gene and SAG0065_RS114100 and SAG0065_RS114095 and SAG0065_RS114105 and unknown gene

391. transport of D-Glucuronate Sulfinpyrazone Glucuronide
   Sulfinpyrazone Glucuronide [extracellular space] -> Sulfinpyrazone Glucuronide [cytosol]
   Genes: 1154814.3.2123_58.peg or 1154814.3.2124_58.peg

392. transport of D-Glucuronate Sulfinpyrazone Sulfone Glucuronide
   Sulfinpyrazone Sulfone Glucuronide [extracellular space] -> Sulfinpyrazone Sulfone Glucuronide [cytosol]
   Genes: 1154814.3.2123_58.peg or 1154814.3.2124_58.peg

393. beta-glucuronidase reaction product export Sulfinpyrazone Sulfone
   Sulfinpyrazone Sulfone [cytosol] -> Sulfinpyrazone Sulfone [extracellular space]

394. beta-glucuronidase reaction product export Sulfinpyrazone
   Sulfinpyrazone [cytosol] -> Sulfinpyrazone [extracellular space]

395. transport of D-Glucuronate Sitagliptin M3 (Ether Glucuronide Conjugate Of A Hydroxylated Derivative)
   Sitagliptin M3 (Ether Glucuronide Conjugate Of A Hydroxylated Derivative) [extracellular space] -> Sitagliptin M3 (Ether Glucuronide Conjugate Of A Hydroxylated Derivative) [cytosol]
   Genes: 1154814.3.2123_58.peg or 1154814.3.2124_58.peg

396. transport of D-Glucuronate Sitagliptin M4 (N-Carbomyl Glucuronide Conjugate)
   Sitagliptin M4 (N-Carbomyl Glucuronide Conjugate) [extracellular space] -> Sitagliptin M4 (N-Carbomyl Glucuronide Conjugate) [cytosol]
   Genes: 1154814.3.2123_58.peg or 1154814.3.2124_58.peg

397. beta-glucuronidase reaction product export Sitagliptin
   Sitagliptin [cytosol] -> Sitagliptin [extracellular space]

398. Succinate transport via diffusion
   Succinate [cytosol] <-> Succinate [extracellular space]

399. sucrose transport via PEP:Pyr PTS, EC 2.7.1.69
   Phosphoenolpyruvate [cytosol] + Sucrose [extracellular space] -> Pyruvate [cytosol] + Sucrose 6-phosphate [cytosol]
   Genes: SAG0065_RS116925 and unknown gene and SAG0065_RS116925 and unknown gene

400. transport of D-Glucuronate S-4-Hydroxywarfarin Glucuronate
   S-4-Hydroxywarfarin Glucuronate [extracellular space] -> S-4-Hydroxywarfarin Glucuronate [cytosol]
   Genes: 1154814.3.2123_58.peg or 1154814.3.2124_58.peg

401. beta-glucuronidase reaction product export S-4-Hydroxywarfarin
   S-4-Hydroxywarfarin [cytosol] -> S-4-Hydroxywarfarin [extracellular space]

402. transport of D-Glucuronate S-6-Hydroxywarfarin Glucuronate
   S-6-Hydroxywarfarin Glucuronate [extracellular space] -> S-6-Hydroxywarfarin Glucuronate [cytosol]
   Genes: 1154814.3.2123_58.peg or 1154814.3.2124_58.peg

403. beta-glucuronidase reaction product export S-6-Hydroxywarfarin
   S-6-Hydroxywarfarin [cytosol] -> S-6-Hydroxywarfarin [extracellular space]

404. transport of D-Glucuronate N-(2-Methyl-3-Chlorophenyl)-Anthranilic Acid
   N-(2-Methyl-3-Chlorophenyl)-Anthranilic Acid [extracellular space] -> N-(2-Methyl-3-Chlorophenyl)-Anthranilic Acid [cytosol]
   Genes: 1154814.3.2123_58.peg or 1154814.3.2124_58.peg

405. transport of D-Glucuronate Troglitazone Glucuronide
   Troglitazone Glucuronide [extracellular space] -> Troglitazone Glucuronide [cytosol]
   Genes: 1154814.3.2123_58.peg or 1154814.3.2124_58.peg

406. beta-glucuronidase reaction product export Troglitazone
   Troglitazone [cytosol] -> Troglitazone [extracellular space]

407. thiamine transport via ABC system
   ATP [cytosol] + H2O [cytosol] + Thiamin [extracellular space] -> ADP [cytosol] + H+ [cytosol] + phosphate [cytosol] + Thiamin [cytosol]
   Genes: 1154814.3.1969.peg or 1154814.3.1970.peg

408. L-threonine reversible transport via proton symport
   H+ [extracellular space] + L-threonine [extracellular space] <-> H+ [cytosol] + L-threonine [cytosol]

409. beta-glucuronidase reaction product export thiomethyl-sulphoxide-conjugate-acetaminophen
   thiomethyl-sulphoxide-conjugate-acetaminophen [cytosol] -> thiomethyl-sulphoxide-conjugate-acetaminophen [extracellular space]

410. beta-glucuronidase reaction product export Tolfenamic Acid 1A
   Tolfenamic Acid 1A [cytosol] -> Tolfenamic Acid 1A [extracellular space]

411. beta-glucuronidase reaction product export Tolfenamic Acid 1B
   Tolfenamic Acid 1B [cytosol] -> Tolfenamic Acid 1B [extracellular space]

412. beta-glucuronidase reaction product export Tolfenamic Acid 1X
   Tolfenamic Acid 1X [cytosol] -> Tolfenamic Acid 1X [extracellular space]

413. beta-glucuronidase reaction product export Tolfenamic Acid 2A
   Tolfenamic Acid 2A [cytosol] -> Tolfenamic Acid 2A [extracellular space]

414. beta-glucuronidase reaction product export Tolfenamic Acid 2
   Tolfenamic Acid 2 [cytosol] -> Tolfenamic Acid 2 [extracellular space]

415. beta-glucuronidase reaction product export Tolfenamic Acid 3
   Tolfenamic Acid 3 [cytosol] -> Tolfenamic Acid 3 [extracellular space]

416. beta-glucuronidase reaction product export Tolfenamic Acid 4
   Tolfenamic Acid 4 [cytosol] -> Tolfenamic Acid 4 [extracellular space]

417. transport of D-Glucuronate N-(2-Hydroxymethyl-3-Chlorophenyl)-Anthranilic Acid
   N-(2-Hydroxymethyl-3-Chlorophenyl)-Anthranilic Acid [extracellular space] -> N-(2-Hydroxymethyl-3-Chlorophenyl)-Anthranilic Acid [cytosol]
   Genes: 1154814.3.2123_58.peg or 1154814.3.2124_58.peg

418. transport of D-Glucuronate N-(2-Hydroxymethyl-3-Chloro-4-Hydroxyphenyl)-Anthranilic Acid
   N-(2-Hydroxymethyl-3-Chloro-4-Hydroxyphenyl)-Anthranilic Acid [extracellular space] -> N-(2-Hydroxymethyl-3-Chloro-4-Hydroxyphenyl)-Anthranilic Acid [cytosol]
   Genes: 1154814.3.2123_58.peg or 1154814.3.2124_58.peg

419. transport of D-Glucuronate N-(2-Formyl-3-Chlorophenyl) Anthranilic Acid
   N-(2-Formyl-3-Chlorophenyl) Anthranilic Acid [extracellular space] -> N-(2-Formyl-3-Chlorophenyl) Anthranilic Acid [cytosol]
   Genes: 1154814.3.2123_58.peg or 1154814.3.2124_58.peg

420. transport of D-Glucuronate Tolfenamic Acid M4A
   Tolfenamic Acid M4A [extracellular space] -> Tolfenamic Acid M4A [cytosol]
   Genes: 1154814.3.2123_58.peg or 1154814.3.2124_58.peg

421. transport of D-Glucuronate N-(2-Methyl-3- Chloro-4-Hydroxyphenyl)-Anthranilic Acid
   N-(2-Methyl-3- Chloro-4-Hydroxyphenyl)-Anthranilic Acid [extracellular space] -> N-(2-Methyl-3- Chloro-4-Hydroxyphenyl)-Anthranilic Acid [cytosol]
   Genes: 1154814.3.2123_58.peg or 1154814.3.2124_58.peg

422. transport of D-Glucuronate Tolfenamic Acid M5A
   Tolfenamic Acid M5A [extracellular space] -> Tolfenamic Acid M5A [cytosol]
   Genes: 1154814.3.2123_58.peg or 1154814.3.2124_58.peg

423. transport of D-Glucuronate Tolfenamic Acid M5B
   Tolfenamic Acid M5B [extracellular space] -> Tolfenamic Acid M5B [cytosol]
   Genes: 1154814.3.2123_58.peg or 1154814.3.2124_58.peg

424. transport of D-Glucuronate N-(2-Carboxy-3-Chlorophenyl)-Anthranilic Acid
   N-(2-Carboxy-3-Chlorophenyl)-Anthranilic Acid [extracellular space] -> N-(2-Carboxy-3-Chlorophenyl)-Anthranilic Acid [cytosol]
   Genes: 1154814.3.2123_58.peg or 1154814.3.2124_58.peg

425. transport of D-Glucuronate N-(2-Methyl-3-Chloro-4-Metoxyphenyl)-Anthranilic Acid
   N-(2-Methyl-3-Chloro-4-Metoxyphenyl)-Anthranilic Acid [extracellular space] -> N-(2-Methyl-3-Chloro-4-Metoxyphenyl)-Anthranilic Acid [cytosol]
   Genes: 1154814.3.2123_58.peg or 1154814.3.2124_58.peg

426. beta-glucuronidase reaction product export Tolfenamic Acid
   Tolfenamic Acid [cytosol] -> Tolfenamic Acid [extracellular space]

427. transport of D-Glucuronate Telmisartan Glucuronide
   Telmisartan Glucuronide [extracellular space] -> Telmisartan Glucuronide [cytosol]
   Genes: 1154814.3.2123_58.peg or 1154814.3.2124_58.peg

428. beta-glucuronidase reaction product export Telmisartan
   Telmisartan [cytosol] -> Telmisartan [extracellular space]

429. beta-glucuronidase reaction product export thiomethyl-conjugate-acetaminophen
   thiomethyl-conjugate-acetaminophen [cytosol] -> thiomethyl-conjugate-acetaminophen [extracellular space]

430. transport of D-Glucuronate Tolcapone N-Acetyl Amino Glucuronide
   Tolcapone N-Acetyl Amino Glucuronide [extracellular space] -> Tolcapone N-Acetyl Amino Glucuronide [cytosol]
   Genes: 1154814.3.2123_58.peg or 1154814.3.2124_58.peg

431. beta-glucuronidase reaction product export Tolcapone N-Acetyl Amino Metabolite
   Tolcapone N-Acetyl Amino Metabolite [cytosol] -> Tolcapone N-Acetyl Amino Metabolite [extracellular space]

432. transport of D-Glucuronate Tolcapone Amine Glucuronide
   Tolcapone Amine Glucuronide [extracellular space] -> Tolcapone Amine Glucuronide [cytosol]
   Genes: 1154814.3.2123_58.peg or 1154814.3.2124_58.peg

433. beta-glucuronidase reaction product export Tolcapone Amine Derivative
   Tolcapone Amine Derivative [cytosol] -> Tolcapone Amine Derivative [extracellular space]

434. transport of D-Glucuronate Tolcapone 3-Beta-D-Glucuronide
   Tolcapone 3-Beta-D-Glucuronide [extracellular space] -> Tolcapone 3-Beta-D-Glucuronide [cytosol]
   Genes: 1154814.3.2123_58.peg or 1154814.3.2124_58.peg

435. beta-glucuronidase reaction product export Tolcapone?è
   Tolcapone [cytosol] -> Tolcapone [extracellular space]

436. beta-glucuronidase reaction product export Tempol Hydroxylamine
   Tempol Hydroxylamine [cytosol] -> Tempol Hydroxylamine [extracellular space]

437. transport of D-Glucuronate Tempol 1-O-Glucuronide And 4-O-Glucoside
   Tempol 1-O-Glucuronide And 4-O-Glucoside [extracellular space] -> Tempol 1-O-Glucuronide And 4-O-Glucoside [cytosol]
   Genes: 1154814.3.2123_58.peg or 1154814.3.2124_58.peg

438. transport of D-Glucuronate Tempol 4-O-Glucuronide
   Tempol 4-O-Glucuronide [extracellular space] -> Tempol 4-O-Glucuronide [cytosol]
   Genes: 1154814.3.2123_58.peg or 1154814.3.2124_58.peg

439. beta-glucuronidase reaction product export Tempol 4-O-Glucoside
   Tempol 4-O-Glucoside [cytosol] -> Tempol 4-O-Glucoside [extracellular space]

440. trehalose transport via PEP:Pyr PTS, EC 2.7.1.69
   Phosphoenolpyruvate [cytosol] + Trehalose [extracellular space] -> Pyruvate [cytosol] + alpha,alpha-Trehalose 6-phosphate [cytosol]
   Genes: unknown gene and SAG0065_RS121180 and unknown gene and SAG0065_RS121180

441. L-tryptophan reversible transport via proton symport
   H+ [extracellular space] + L-tryptophan [extracellular space] <-> H+ [cytosol] + L-tryptophan [cytosol]

442. transport of D-Glucuronate thiomethyl-sulphoxide-acetaminophen-glucuronide
   thiomethyl-sulphoxide-acetaminophen-glucuronide [extracellular space] -> thiomethyl-sulphoxide-acetaminophen-glucuronide [cytosol]
   Genes: 1154814.3.2123_58.peg or 1154814.3.2124_58.peg

443. L-tyrosine reversible transport via proton symport
   H+ [extracellular space] + L-tyrosine [extracellular space] <-> H+ [cytosol] + L-tyrosine [cytosol]

444. uracil transport in via proton symport
   H+ [extracellular space] + uracil [extracellular space] -> H+ [cytosol] + uracil [cytosol]
   Genes: SAG0065_RS113305

445. L-valine transport via ABC system
   ATP [cytosol] + H2O [cytosol] + L-valine [extracellular space] -> ADP [cytosol] + H+ [cytosol] + phosphate [cytosol] + L-valine [cytosol]
   Genes: 1154814.3.916_24.peg or 1154814.3.917_25.peg or 1154814.3.918_26.peg or 1154814.3.919_23.peg or 1154814.3.920_22.peg

446. L-Valine Transport via Diffusion (Extracellular to Cytosol)
   L-valine [extracellular space] <-> L-valine [cytosol]
   Genes: 1154814.3.254_29.peg

447. L valine transport in via proton symport
   H+ [extracellular space] + L-valine [extracellular space] -> H+ [cytosol] + L-valine [cytosol]
   Genes: SAG0065_RS117180 or SAG0065_RS114590

448. L-Valine Transport in via Sodium Symport
   Sodium [extracellular space] + L-valine [extracellular space] -> Sodium [cytosol] + L-valine [cytosol]
   Genes: 1154814.3.971_27.peg

449. xanthine transport in via proton symport
   H+ [extracellular space] + Xanthine [extracellular space] -> H+ [cytosol] + Xanthine [cytosol]
   Genes: 1154814.3.1586.peg

450. Transport of estriol-16-glucuronide
   16-Glucuronide-estriol [extracellular space] -> 16-Glucuronide-estriol [cytosol]
   Genes: 1154814.3.2123_58.peg or 1154814.3.2124_58.peg

451. Major Facilitator(MFS) TCDB:2.A.1.14.6
   Chloride [extracellular space] <-> Chloride [cytosol]
   Genes: SAG0065_RS119095 or SAG0065_RS113130

452. 7-Aminoclonazepam transport, reversible, hypothetical reaction
   7-Aminoclonazepam [extracellular space] <-> 7-Aminoclonazepam [cytosol]

453. 7-Amino Nitrozepam transport, reversible, hypothetical reaction
   7-Amino Nitrozepam [extracellular space] <-> 7-Amino Nitrozepam [cytosol]

454. Clonazepam transport, reversible, hypothetical reaction
   Clonazepam [extracellular space] <-> Clonazepam [cytosol]

455. Transport of 1,4-Dihydroxy-2-naphthoate, hypothetical reaction
   1,4-Dihydroxy-2-naphthoate [extracellular space] <-> 1,4-Dihydroxy-2-naphthoate [cytosol]

456. Nitrosochloramphenicol transport, reversible, hypothetical reaction
   Nitrosochloramphenicol [extracellular space] <-> Nitrosochloramphenicol [cytosol]

457. Nitrazepam transport, reversible, hypothetical reaction
   Nitrazepam, Benzalin, Neozepam [extracellular space] <-> Nitrazepam, Benzalin, Neozepam [cytosol]

458. beta-glucuronidase reaction product export Chloramphenicol
   Chloramphenicol [cytosol] -> Chloramphenicol [extracellular space]

459. Chloramphenicol transport, reversible, hypothetical reaction
   Chloramphenicol [extracellular space] <-> Chloramphenicol [cytosol]

460. Copper transport via ABC system, EC 3.6.3.4
   ATP [cytosol] + Cu2+ [extracellular space] + H2O [cytosol] -> ADP [cytosol] + Cu2+ [cytosol] + H+ [cytosol] + phosphate [cytosol]
   Genes: WP_001245437.1 or SAG0065_RS113545 or SAG0065_RS113535 or SAG0065_RS113510 or SAG0065_RS120270

461. Copper export via ATPase, EC 3.6.3, 3.6.3.4
   ATP [cytosol] + Cu2+ [cytosol] + H2O [cytosol] -> ADP [cytosol] + Cu2+ [extracellular space] + H+ [cytosol] + phosphate [cytosol]
   Genes: SAG0065_RS120270 or SAG0065_RS113535 or SAG0065_RS113510 or SAG0065_RS113545 or WP_001245437.1

462. transport of D-Glucuronate Hesperetin 3-O-Glucuronide (Aglycone Of Hesperidin)
   Hesperetin 3-O-Glucuronide (Aglycone Of Hesperidin) [extracellular space] -> Hesperetin 3-O-Glucuronide (Aglycone Of Hesperidin) [cytosol]
   Genes: 1154814.3.2123_58.peg or 1154814.3.2124_58.peg

463. beta-glucuronidase reaction product export Hesperetin 3-O-Glucuronide (Aglycone Of Hesperidin)
   Hesperetin 3-O-Glucuronide (Aglycone Of Hesperidin) [cytosol] -> Hesperetin 3-O-Glucuronide (Aglycone Of Hesperidin) [extracellular space]

464. transport of D-Glucuronate Hesperetin 7-O-Glucuronide (Aglycone Of Hesperidin)
   Hesperetin 7-O-Glucuronide (Aglycone Of Hesperidin) [extracellular space] -> Hesperetin 7-O-Glucuronide (Aglycone Of Hesperidin) [cytosol]
   Genes: 1154814.3.2123_58.peg or 1154814.3.2124_58.peg

465. beta-glucuronidase reaction product export Hesperetin 7-O-Glucuronide (Aglycone Of Hesperidin)
   Hesperetin 7-O-Glucuronide (Aglycone Of Hesperidin) [cytosol] -> Hesperetin 7-O-Glucuronide (Aglycone Of Hesperidin) [extracellular space]

466. magnesium transport via ABC system, EC 3.6.3.2
   ATP [cytosol] + H2O [cytosol] + magnesium [extracellular space] -> ADP [cytosol] + H+ [cytosol] + magnesium [cytosol] + phosphate [cytosol]

467. magnesium transport in/out via permease (no H+)
   magnesium [cytosol] <-> magnesium [extracellular space]
   Genes: (WP_000812121.1 or WP_000634643.1) or (SAG0065_RS116855 or SAG0065_RS118645 or SAG0065_RS112735)

468. D-ribose transport out via ABC system
   ATP [cytosol] + H2O [cytosol] + D-ribose [cytosol] -> ADP [cytosol] + H+ [cytosol] + phosphate [cytosol] + D-ribose [extracellular space]
   Genes: SAG0065_RS117750 and SAG0065_RS117760 and SAG0065_RS117755 and SAG0065_RS117765

469. D-ribose transport via ABC system, EC 3.6.3.17
   ATP [cytosol] + H2O [cytosol] + D-ribose [extracellular space] -> ADP [cytosol] + H+ [cytosol] + phosphate [cytosol] + D-ribose [cytosol]
   Genes: SAG0065_RS117765 and SAG0065_RS117755 and SAG0065_RS117750 and SAG0065_RS117760

470. transport of D-Glucuronate N-(2-Methyl-3-Chloro-5-Hydroxyphenyl)-Anthranilic Acid
   N-(2-Methyl-3-Chloro-5-Hydroxyphenyl)-Anthranilic Acid [extracellular space] -> N-(2-Methyl-3-Chloro-5-Hydroxyphenyl)-Anthranilic Acid [cytosol]
   Genes: 1154814.3.2123_58.peg or 1154814.3.2124_58.peg

471. beta-glucuronidase reaction product export N-(2-Methyl-3-Chloro-5-Hydroxyphenyl)-Anthranilic Acid
   N-(2-Methyl-3-Chloro-5-Hydroxyphenyl)-Anthranilic Acid [cytosol] -> N-(2-Methyl-3-Chloro-5-Hydroxyphenyl)-Anthranilic Acid [extracellular space]